Path2Models BMID000000140293: Phenylalanine, tyrosine and tryptophan biosynthesis
Organism: Cellvibrio japonicus (strain Ueda107)
28 reactions and 40 genes.
The model assigns no subsystems; reactions are grouped by the KEGG pathway of their KEGG reaction, so a group may be only a fragment of its pathway. Arrows are two-way because the pipeline did not curate directions.

- H2O + D-glyceraldehyde 3-phosphate + L-tryptophan zwitterion <-> L-serine + (1S,2R)-1-C-(indol-3-yl)glycerol 3-phosphate(2-) in the intracellular. L-serine hydro-lyase [adding 1-C-(indol-3-yl)glycerol 3-phosphate; L-tryptophan and glyceraldehyde-3-phosphate-forming] (EC 4.2.1.20), encoded by CJA_1751 or CJA_1752 or MetaCyc_GHIT_1744_MONOMER or MetaCyc_GHIT_1745_MONOMER.
- indole + D-glyceraldehyde 3-phosphate <-> (1S,2R)-1-C-(indol-3-yl)glycerol 3-phosphate(2-) in the intracellular. (1S,2R)-1-C-(indol-3-yl)glycerol 3-phosphate D-glyceraldehyde-3-phosphate-lyase (EC 4.1.2.8, 4.2.1.20), encoded by CJA_1752 or MetaCyc_GHIT_1744_MONOMER or MetaCyc_GHIT_1745_MONOMER.
- H(+) + 1-(2-carboxylatophenylamino)-1-deoxy-D-ribulose 5-phosphate(3-) <-> CO(2) + H2O + (1S,2R)-1-C-(indol-3-yl)glycerol 3-phosphate(2-) in the intracellular. 1-(2-Carboxyphenylamino)-1-deoxy-D-ribulose-5-phosphate carboxy-lyase(cyclizing) (EC 4.1.1.48), encoded by CJA_2660 or MetaCyc_GHIT_2651_MONOMER.
- H(+) + prephenate <-> CO(2) + H2O + keto-phenylpyruvate in the intracellular. prephenate hydro-lyase (decarboxylating; phenylpyruvate-forming) (EC 1.3.1.12, 4.2.1.51, 4.2.1.91), encoded by CJA_2124.
- H(+) + L-arogenate(1-) <-> CO(2) + H2O + L-phenylalanine in the intracellular. L-arogenate hydro-lyase (decarboxylating; L-phenylalanine-forming) (EC 4.2.1.51, 4.2.1.91), encoded by CJA_2124.
- prephenate + NAD(+) <-> NADH(2-) + CO(2) + 3-(4-hydroxyphenyl)pyruvate in the intracellular. Prephenate:NAD+ oxidoreductase(decarboxylating) (EC 1.3.1.12, 1.3.1.43, 1.3.1.52), encoded by MetaCyc_GHIT_2115_MONOMER.
- 2-oxoglutarate + L-tyrosine zwitterion <-> 3-(4-hydroxyphenyl)pyruvate + L-glutamate in the intracellular. L-tyrosine:2-oxoglutarate aminotransferase (EC 2.6.1.1, 2.6.1.5, 2.6.1.57, 2.6.1.9), encoded by CJA_2895 or CJA_2901 or MetaCyc_GHIT_2886_MONOMER.
- H(+) + H2O + dioxygen + L-tyrosine zwitterion <-> H(+) + NH4(+) + 3-(4-hydroxyphenyl)pyruvate + hydrogen peroxide in the intracellular. L-Tyrosine:oxygen oxidoreductase (deaminating) (EC 1.4.3.2), encoded by CJA_2895 or CJA_2901.
- pyruvate + L-tyrosine zwitterion <-> 3-(4-hydroxyphenyl)pyruvate + L-alanine zwitterion in the intracellular. L-tyrosine:pyruvate aminotransferase (EC 2.6.1.58), encoded by CJA_2895 or CJA_2901.
- pyruvate + L-phenylalanine <-> keto-phenylpyruvate + L-alanine zwitterion in the intracellular. L-phenylalanine:pyruvate aminotransferase (EC 2.6.1.58), encoded by CJA_2895 or CJA_2901.
- 2-oxoglutarate + L-phenylalanine <-> keto-phenylpyruvate + L-glutamate in the intracellular. L-Phenylalanine:2-oxoglutarate aminotransferase (EC 2.6.1.1, 2.6.1.24, 2.6.1.42, 2.6.1.5, 2.6.1.57, 2.6.1.58, 2.6.1.60, 2.6.1.7, 2.6.1.9), encoded by CJA_2901 or CJA_2895 or MetaCyc_GHIT_920_MONOMER or MetaCyc_GHIT_2886_MONOMER.
- H(+) + anthranilate + pyruvate + L-glutamate <-> chorismate(2-) + L-glutamine zwitterion in the intracellular. Chorismate pyruvate-lyase (amino-accepting) (EC 4.1.3.27), encoded by CJA_2662 or CJA_2663 or MetaCyc_GHIT_152_MONOMER or MetaCyc_GHIT_2653_MONOMER or MetaCyc_GHIT_2654_MONOMER.
- chorismate(2-) + phosphate <-> 5-O-(1-carboxylatovinyl)-3-phosphonatoshikimate in the intracellular. 5-O-(1-Carboxyvinyl)-3-phosphoshikimate phosphate-lyase (chorismate-forming) (EC 4.2.3.5), encoded by CJA_1949 or MetaCyc_GHIT_1942_MONOMER.
- 3-phosphoshikimate + phosphoenolpyruvate <-> 5-O-(1-carboxylatovinyl)-3-phosphonatoshikimate + phosphate in the intracellular. Phosphoenolpyruvate:3-phosphoshikimate 5-O-(1-carboxyvinyl)-transferase (EC 2.5.1.19), encoded by CJA_0627 or MetaCyc_GHIT_627_MONOMER.
- H(+) + anthranilate + H2O + pyruvate <-> NH4(+) + chorismate(2-) in the intracellular. chorismate pyruvate-lyase (amino-accepting; anthranilate-forming) (EC 4.1.3.27), encoded by CJA_2662 or CJA_2663.
- chorismate(2-) <-> prephenate in the intracellular. Chorismate pyruvatemutase (EC 5.4.99.5), encoded by CJA_2124 or MetaCyc_GHIT_2116_MONOMER.
- H2O + NAD(+) + L-phenylalanine <-> H(+) + NADH(2-) + NH4(+) + keto-phenylpyruvate in the intracellular. L-phenylalanine:NAD+ oxidoreductase (deaminating) (EC 1.4.1.20, 1.4.1.9), encoded by CJA_2895 or CJA_2901.
- H(+) + NADH(2-) + 3-Dehydroshikimate <-> shikimate + NAD(+) in the intracellular. shikimate:NAD+ 3-oxidoreductase (EC 1.1.1.-, 1.1.1.25, 1.1.1.282), encoded by CJA_3588.
- H(+) + 3-phosphoshikimate + ADP <-> ATP + shikimate in the intracellular. ATP:shikimate 3-phosphotransferase (EC 2.7.1.71), encoded by CJA_0417 or CJA_2549 or MetaCyc_GHIT_417_MONOMER or MetaCyc_GHIT_2540_MONOMER.
- H(+) + NADPH + 3-Dehydroshikimate <-> NADP(+) + shikimate in the intracellular. Shikimate:NADP+ 3-oxidoreductase (EC 1.1.1.25, 1.1.1.282), encoded by CJA_3588 or MetaCyc_GHIT_3577_MONOMER.
- 3-Dehydroshikimate + pyrroloquinoline quinol(3-) <-> pyrroloquinoline quinone + shikimate in the intracellular. Shikimate:pyrroloquinoline-quinone 3-oxidoreductase (EC 1.1.5.8, 1.1.99.25), encoded by CJA_3588.
- H2O + dioxygen + L-phenylalanine <-> NH4(+) + keto-phenylpyruvate + hydrogen peroxide in the intracellular. L-Phenylalanine:oxygen oxidoreductase (deaminating) (EC 1.4.3.2), encoded by CJA_2895 or CJA_2901.
- H2O + L-tryptophan zwitterion <-> indole + L-serine in the intracellular. L-serine hydro-lyase (adding indole; L-tryptophan-forming) (EC 4.2.1.122, 4.2.1.20), encoded by CJA_1751 or CJA_1752 or MetaCyc_GHIT_1744_MONOMER or MetaCyc_GHIT_1745_MONOMER.
- H2O + D-erythrose 4-phosphate(2-) + phosphoenolpyruvate <-> 7-phospho-2-dehydro-3-deoxy-D-arabino-heptonate + phosphate in the intracellular. Phosphoenolpyruvate:D-erythrose-4-phosphate C-(1-carboxyvinyl)transferase (phosphate hydrolysing, 2-carboxy-2-oxoethyl-forming) (EC 2.5.1.54, 4.1.2.15), encoded by CJA_1740 or MetaCyc_GHIT_1733_MONOMER.
- (-)-3-dehydroquinate + phosphate <-> 7-phospho-2-dehydro-3-deoxy-D-arabino-heptonate in the intracellular. 2-Dehydro-3-deoxy-D-arabino-heptonate 7-phosphate phosphate-lyase (cyclyzing) (EC 4.2.3.4, 4.6.1.3), encoded by CJA_0418 or CJA_3250 or MetaCyc_GHIT_3239_MONOMER or MetaCyc_GHIT_418_MONOMER.
- anthranilate + 5-phosphoribosyl diphosphate <-> diphosphate(3-) + N-(5-phosphonato-beta-D-ribosyl)anthranilate in the intracellular. N-(5-Phospho-D-ribosyl)anthranilate:pyrophosphate phosphoribosyl-transferase (EC 2.4.2.18), encoded by CJA_2661 or MetaCyc_GHIT_2652_MONOMER.
- N-(5-phosphonato-beta-D-ribosyl)anthranilate <-> 1-(2-carboxylatophenylamino)-1-deoxy-D-ribulose 5-phosphate(3-) in the intracellular. N-(5-Phospho-beta-D-ribosyl)anthranilate ketol-isomerase (EC 5.3.1.24), encoded by CJA_1750 or MetaCyc_GHIT_1743_MONOMER.
- H2O + 3-Dehydroshikimate <-> (-)-3-dehydroquinate in the intracellular. 3-Dehydroquinate hydro-lyase (EC 4.2.1.10), encoded by CJA_2739 or MetaCyc_GHIT_2730_MONOMER.